model_Formicicum_BIT2 (pg42876/Formicicum_project): Glyoxylate and dicarboxylate metabolism
Organism: an organism or community that the file does not name
9 reactions and 9 genes.
The model file names no subsystems; reactions are grouped by the subsystem or pathway that their identifiers have in BiGG, VMH, KEGG or MetaCyc, so a group may be only a fragment of its pathway.

1. nad_c + tartr__L_c ⇌ h_c + nadh_c + oxglyc_c (TARTRDH), EC 1.1.1.93
   NAD+ + L-tartrate <=> H+ + Oxaloglycolate C4H2O6 + NADH  (cytosol)
   Genes: EKF85458 or EKF86826

2. nad_c + tartr__M_c ⇌ h_c + nadh_c + oxglyc_c (TARTRDH2), EC 1.1.1.93
   NAD+ + Meso Tartaric acid C4H4O6 <=> H+ + Oxaloglycolate C4H2O6 + NADH  (cytosol)
   Genes: EKF85458 or EKF86826

3. 3hbcoa__R_c ⇌ b2coa_c + h2o_c (HBCHLR), EC 4.2.1.55
   (R)-3-Hydroxybutyryl-CoA <=> Crotonoyl-CoA + H2O  (cytosol)
   Genes: EKF86952 or EKF86951 or EKF85418

4. 4h2oglt_c ⇌ glx_c + pyr_c (DDPGA), EC 4.1.3.16, 4.1.3.42
   4 Hydroxy 2 oxoglutarate <=> Pyruvate + Glyoxylate  (cytosol)

5. glx_c + h2o_c + nad_c → 2.0 h_c + nadh_c + oxa_c (GLXO1)
   NAD+ + H2O + Glyoxylate => 2 H+ + NADH + Oxalate  (cytosol)
   Genes: EKF85795 or EKF85456

6. glx_c + h2o_c + o2_c ⇌ h_c + h2o2_c + oxa_c (GLXO3r), EC 1.2.3.5
   H2O + O2 + Glyoxylate <=> H+ + Hydrogen peroxide + Oxalate  (cytosol)
   Genes: EKF85909

7. glx_c + ser__L_c ⇌ gly_c + hpyr_c (SPT_syn), EC 2.6.1.45
   L-Serine + Glyoxylate <=> Hydroxypyruvate + Glycine  (cytosol)
   Genes: EKF85421

8. h_c + hpyr_c + nadh_c → nad_c + glyc__S_c (HPYRR2x)
   Hydroxypyruvate + H+ + NADH => NAD+ + (S)-Glycerate  (cytosol)
   Genes: EKF85456

9. gcald_m + h2o_m + nad_m → 2.0 h_m + nadh_m + glyclt_m (GCALDDm), EC 1.2.1.21
   Glycolaldehyde + NAD+ + H2O => Glycolate + NADH + 2 H+  (mitochondria)
   Genes: EKF85795